# Styrene degradation - Pseudomonas sp. HN11
KEGG pathway pshn00643
Organism: Pseudomonas sp. HN11 (Prokaryotes > Bacteria > other Gammaproteobacteria > Pseudomonas)
Projected from a reference pathway through KEGG orthologs, so not all of it need apply to this organism.
Only part of this genome's gene assignments is listed here.
Class: Metabolism > Xenobiotics biodegradation and metabolism

## Reactions
* Homogentisate => 4-Maleylacetoacetate. Homogentisate + Oxygen <=> 4-Maleylacetoacetate (R02519, EC 1.13.11.5). Catalysed by homogentisate 1,2-dioxygenase: hmgA (LVW35_05060).
* 4-Maleylacetoacetate <=> 4-Fumarylacetoacetate (R03181, EC 5.2.1.2). Catalysed by maleylacetoacetate isomerase: maiA (LVW35_05070).
* 4-Fumarylacetoacetate => Fumarate + Acetoacetate. Acetoacetate + Fumarate <=> 4-Fumarylacetoacetate + H2O (R01364, EC 3.7.1.2). Catalysed by fumarylacetoacetase: fahA (LVW35_05065).
* Acrylic acid => Propenoyl-CoA. Acetyl-CoA + Acrylic acid <=> Acetate + Propenoyl-CoA (R05509, EC 2.8.3.12). Catalysed by glutaconate CoA-transferase, subunit B: LVW35_06605.
